One subsystem of KBase model GCF_000185905.1, a genome-scale metabolic model of Mesorhizobium ciceri biovar biserrulae WSM1271: 3 reactions and 3 genes.
The model file names no subsystems; reactions are grouped by the subsystem or pathway that their identifiers have in BiGG, VMH, KEGG or MetaCyc, so a group may be only a fragment of its pathway.

1. alanine racemase, EC 5.1.1.1
   L-Alanine <=> D-Alanine  (cytosol)
   Genes: Mesci_1221 and Mesci_5615

2. D-Alanine:2-oxoglutarate aminotransferase, EC 2.6.1.21
   2-Oxoglutarate + D-Alanine <=> Pyruvate + D-Glutamate  (cytosol)
   Genes: Mesci_3711

3. D-AlanineD-Alanine ligase (ADP-forming), EC 6.3.2.4
   ATP + 2 D-Alanine => ADP + Phosphate + H+ + Ala-Ala  (cytosol)

Subsystem: D-Alanine metabolism